AGORA2 Escherichia coli O104 H4 str C227 11: N-glycan degradation
Organism: Escherichia coli O104 H4 str C227 11
5 reactions and 7 genes.

reaction | equation | compartment | EC | gene rule | PMID
CMP-N-acetylneuraminate:alpha-N-acetylneuraminyl-2,3-beta-D-galactoside alpha-2,8-N-acetylneuraminyltransferase | CMP-N-acetyl-beta-neuraminate(2-) + alpha-N-acetylneuraminosyl-(2->3)-beta-D-galactosyl-(1->4)-beta-D-glucosylceramide(1-) <-> CMP + GD3 + proton | cytosol | - | C22711_RS25235 or WP_000347235.1 | -
CMP-N-acetylneuraminate:alpha-N-acetylneuraminyl-2,3-beta-D-galactoside alpha-2,8-N-acetylneuraminyltransferase | alpha-N-Acetylneuraminyl-2,3-beta-D-galactosyl-R + CMP-N-acetyl-beta-neuraminate(2-) <-> alpha-N-Acetylneuraminyl-2,8-alpha-N-acetylneuraminyl-2,3-beta-D- galactosyl-R + CMP + proton | cytosol | - | WP_000347235.1 or C22711_RS25235 | -
beta-L-galactose-1-phosphate phosphohydrolase | D-galactopyranose 1-phosphate + Water <-> L-Galactose + hydrogenphosphate | cytosol | - | WP_001299673.1 | -
D-Galactosyl-N-acetyl-D-galactosaminyl-(N-acetylneuraminyl)-D- galactosyl-D-glucosylceramide galactohydrolase | ganglioside GM1 + Water <-> N-Acetyl-D-galactosaminyl-1,4-beta-N-acetylneuraminyl-2,3-alpha-D- galactosyl-1,4-beta-D-glucosylceramide + D-Galactose | cytosol | - | C22711_RS24855 or WP_000177912.1 | -
UDP-alpha-D-galactose:D-galactosyl-(1->4)-beta-D-glucosyl-R 3-beta-galactosyltransferase | D-Galactosyl-1,4-beta-D-glucosyl-R + UDP-D-galactose(2-) <-> D-Galactosyl-1,3-beta-D-galactosyl-1,4-beta-D-glucosyl-R + proton + UDP | cytosol | - | C22711_RS06535 or WP_000139667.1 | -